One subsystem of SRR9206360.asm1 (Gibbons-Lab/2021_microbiome_course_data), a genome-scale metabolic model of an organism or community that the file does not name: 16 reactions and 22 genes.
The model file names no subsystems; reactions are grouped by the subsystem or pathway that their identifiers have in BiGG, VMH, KEGG or MetaCyc, so a group may be only a fragment of its pathway.

reaction | equation | compartment | EC | gene rule | PMID
Aspartate kinase | L-Aspartate + ATP ⇌ 4-Phospho-L-aspartate + ADP | cytosol | 2.7.2.4 | k141_40_20 or k141_83_6 | -
Aspartate-semialdehyde dehydrogenase | L-Aspartate 4-semialdehyde + Nicotinamide adenine dinucleotide phosphate + Phosphate ⇌ 4-Phospho-L-aspartate + H+ + Nicotinamide adenine dinucleotide phosphate - reduced | cytosol | 1.2.1.11 | k141_50_285 | -
L-allo-threonine dehydrogenase | L-Allo-threonine + Nicotinamide adenine dinucleotide phosphate ⇌ L-2-Amino-3-oxobutanoate + H+ + Nicotinamide adenine dinucleotide phosphate - reduced | cytosol | 1.1.1.381 | k141_23_69 | -
Homoserine dehydrogenase (NADPH) | L-Homoserine + Nicotinamide adenine dinucleotide phosphate ⇌ L-Aspartate 4-semialdehyde + H+ + Nicotinamide adenine dinucleotide phosphate - reduced | cytosol | 1.1.1.3 | k141_83_6 | -
Dihydrodipicolinate synthase | L-Aspartate 4-semialdehyde + Pyruvate → 2,3-Dihydrodipicolinate + 2 H2O + H+ | cytosol | - | k141_80_4 | -
Dihydrodipicolinate reductase (NADPH) | 2,3-Dihydrodipicolinate + H+ + Nicotinamide adenine dinucleotide phosphate - reduced → Nicotinamide adenine dinucleotide phosphate + 2,3,4,5-Tetrahydrodipicolinate | cytosol | 1.3.1.26 | k141_86_53 | -
Tetrahydrodipicolinate succinylase | H2O + Succinyl-CoA + 2,3,4,5-Tetrahydrodipicolinate → Coenzyme A + N-Succinyl-2-L-amino-6-oxoheptanedioate | cytosol | 2.3.1.117 | k141_22_59 or k141_40_129 | -
Succinyldiaminopimelate transaminase | 2-Oxoglutarate + N-Succinyl-LL-2,6-diaminoheptanedioate ⇌ L-Glutamate + N-Succinyl-2-L-amino-6-oxoheptanedioate | cytosol | 2.6.1.17 | k141_29_211 or k141_50_24 or k141_50_410 or k141_60_6 or k141_83_23 or k141_98_280 | -
Homoserine kinase | ATP + L-Homoserine → ADP + H+ + O-Phospho-L-homoserine | cytosol | 2.7.1.39 | - | -
Threonine synthase | H2O + O-Phospho-L-homoserine → Phosphate + L-Threonine | cytosol | 4.2.3.1 | k141_83_8 | -
Threonine aldolase | L-Threonine → Acetaldehyde + Glycine | cytosol | 4.1.2.48, 4.1.2.5 | k141_101_59 or k141_39_89 or k141_75_347 | -
Succinyl-diaminopimelate desuccinylase | H2O + N-Succinyl-LL-2,6-diaminoheptanedioate → LL-2,6-Diaminoheptanedioate + Succinate | cytosol | 3.5.1.18 | k141_24_151 | -
Diaminopimelate epimerase | LL-2,6-Diaminoheptanedioate ⇌ Meso-2,6-Diaminoheptanedioate | cytosol | 5.1.1.7 | k141_75_104 | -
Diaminopimelate decarboxylase | Meso-2,6-Diaminoheptanedioate + H+ → CO2 + L-Lysine | cytosol | 4.1.1.20 | k141_40_19 | -
Lysine decarboxylase | H+ + L-Lysine → 1,5-Diaminopentane + CO2 | cytosol | 4.1.1.18 | k141_82_123 | -
L-allo-Threonine Aldolase | L-Allo-threonine → Acetaldehyde + Glycine | cytosol | - | k141_101_59 or k141_75_347 | -

Genes: k141_50_285, k141_40_20, k141_83_6, k141_23_69, k141_40_19, k141_75_104, k141_86_53, k141_80_4, k141_82_123, k141_24_151, k141_29_211, k141_50_24, k141_50_410, k141_60_6, k141_83_23, k141_98_280, k141_22_59, k141_40_129, k141_101_59, k141_39_89, k141_75_347, k141_83_8

Subsystem: Threonine and Lysine Metabolism